A KEGG organism pathway
Organism: Richelia sinica (Prokaryotes > Bacteria > Cyanobacteriota > Richelia)
Genes are placed on KEGG's reference pathway by orthology. The organism may not use every step.
Only part of this genome's gene assignments is listed here.

Reaction sequence 1:
1) CO2 + D-Ribulose 1,5-bisphosphate => 3-Phospho-D-glycerate. D-Ribulose 1,5-bisphosphate + CO2 + H2O <=> 2 3-Phospho-D-glycerate (R00024, EC 4.1.1.39). Catalysed by ribulose-bisphosphate carboxylase large chain: B6N60_01138; ribulose-bisphosphate carboxylase small chain: B6N60_01136.
2) 3-Phospho-D-glycerate <=> 3-Phospho-D-glyceroyl phosphate. ATP + 3-Phospho-D-glycerate <=> ADP + 3-Phospho-D-glyceroyl phosphate (R01512, EC 2.7.2.3). Catalysed by phosphoglycerate kinase: B6N60_01334.
3) 3-Phospho-D-glyceroyl phosphate <=> D-Glyceraldehyde 3-phosphate. D-Glyceraldehyde 3-phosphate + Orthophosphate + NAD+ <=> 3-Phospho-D-glyceroyl phosphate + NADH + H+ (R01061, EC 1.2.1.12, 1.2.1.59). Catalysed by glyceraldehyde 3-phosphate dehydrogenase (phosphorylating): B6N60_01918; glyceraldehyde-3-phosphate dehydrogenase (NAD(P)+) (phosphorylating): B6N60_04277. Alternatively: D-Glyceraldehyde 3-phosphate + Orthophosphate + NADP+ <=> 3-Phospho-D-glyceroyl phosphate + NADPH + H+ (R01063, EC 1.2.1.59). Catalysed by glyceraldehyde-3-phosphate dehydrogenase (NAD(P)+) (phosphorylating): B6N60_04277.
4) D-Glyceraldehyde 3-phosphate <=> Glycerone phosphate (R01015, EC 5.3.1.1). Catalysed by triosephosphate isomerase (TIM): B6N60_03744.
5) D-Glyceraldehyde 3-phosphate + Glycerone phosphate <=> D-Fructose 1,6-bisphosphate. D-Fructose 1,6-bisphosphate <=> Glycerone phosphate + D-Glyceraldehyde 3-phosphate (R01068, EC 4.1.2.13). Catalysed by fructose-bisphosphate aldolase, class II: B6N60_05171; fructose-bisphosphate aldolase, class I: B6N60_03294.
6) D-Fructose 1,6-bisphosphate => D-Fructose 6-phosphate. D-Fructose 1,6-bisphosphate + H2O <=> D-Fructose 6-phosphate + Orthophosphate (R00762, EC 3.1.3.11). Catalysed by fructose-1,6-bisphosphatase I: B6N60_02824; fructose-1,6-bisphosphatase II / sedoheptulose-1,7-bisphosphatase: B6N60_04028.
7) D-Fructose 6-phosphate + D-Glyceraldehyde 3-phosphate <=> D-Erythrose 4-phosphate + D-Xylulose 5-phosphate (R01067, EC 2.2.1.1). Catalysed by transketolase: B6N60_01387.
8) D-Erythrose 4-phosphate + Glycerone phosphate => Sedoheptulose 1,7-bisphosphate. Sedoheptulose 1,7-bisphosphate <=> Glycerone phosphate + D-Erythrose 4-phosphate (R01829, EC 4.1.2.13). Catalysed by fructose-bisphosphate aldolase, class II: B6N60_05171; fructose-bisphosphate aldolase, class I: B6N60_03294.
9) From the product of step 7: D-Erythrose 4-phosphate + D-Fructose 6-phosphate <=> Sedoheptulose 7-phosphate + D-Glyceraldehyde 3-phosphate. Sedoheptulose 7-phosphate + D-Glyceraldehyde 3-phosphate <=> D-Erythrose 4-phosphate + D-Fructose 6-phosphate (R08575, EC 2.2.1.2). Catalysed by transaldolase: B6N60_00820, B6N60_01916, B6N60_02823.
10) From the product of step 8: Sedoheptulose 1,7-bisphosphate => Sedoheptulose 7-phosphate. Sedoheptulose 1,7-bisphosphate + H2O <=> Sedoheptulose 7-phosphate + Orthophosphate (R01845, EC 3.1.3.11, 3.1.3.37). Catalysed by fructose-1,6-bisphosphatase II / sedoheptulose-1,7-bisphosphatase: B6N60_04028.
11) Sedoheptulose 7-phosphate + D-Glyceraldehyde 3-phosphate <=> D-Ribose 5-phosphate + D-Xylulose 5-phosphate (R01641, EC 2.2.1.1). Catalysed by transketolase: B6N60_01387.
12) D-Ribose 5-phosphate <=> D-Ribulose 5-phosphate (R01056, EC 5.3.1.6). Catalysed by ribose 5-phosphate isomerase A: B6N60_01303.
13) From the product of step 11: D-Xylulose 5-phosphate <=> D-Ribulose 5-phosphate. D-Ribulose 5-phosphate <=> D-Xylulose 5-phosphate (R01529, EC 5.1.3.1). Catalysed by ribulose-phosphate 3-epimerase: B6N60_02981.
14) D-Ribulose 5-phosphate => D-Ribulose 1,5-bisphosphate. ATP + D-Ribulose 5-phosphate <=> ADP + D-Ribulose 1,5-bisphosphate (R01523, EC 2.7.1.19). Catalysed by phosphoribulokinase: B6N60_03942, B6N60_05185.

Reaction sequence 2:
1) alpha-D-Glucose => alpha-D-Glucose 6-phosphate. ATP + alpha-D-Glucose <=> ADP + alpha-D-Glucose 6-phosphate (R01786, EC 2.7.1.2). Catalysed by glucokinase: B6N60_04059; glucokinase: B6N60_00902, B6N60_02841. Alternatively: Polyphosphate + alpha-D-Glucose <=> Polyphosphate + alpha-D-Glucose 6-phosphate (R02189, EC 2.7.1.63). Catalysed by polyphosphate glucokinase: B6N60_02630.
2) alpha-D-Glucose 6-phosphate <=> D-Fructose 6-phosphate (R13199, EC 5.3.1.9). Catalysed by glucose-6-phosphate isomerase: B6N60_05067.
3) D-Fructose 6-phosphate => D-Fructose 1,6-bisphosphate. ATP + D-Fructose 6-phosphate <=> ADP + D-Fructose 1,6-bisphosphate (R00756, EC 2.7.1.11). Catalysed by ATP-dependent phosphofructokinase / diphosphate-dependent phosphofructokinase: B6N60_01081.
4) D-Fructose 1,6-bisphosphate <=> Glycerone phosphate + D-Glyceraldehyde 3-phosphate. Reaction R01068 (B6N60_05171, B6N60_03294), as in step 5 of reaction sequence 1.
5) Glycerone phosphate <=> D-Glyceraldehyde 3-phosphate. Reaction R01015 (B6N60_03744), as in step 4 of reaction sequence 1.
6) D-Glyceraldehyde 3-phosphate <=> 3-Phospho-D-glyceroyl phosphate. Reaction R01061 (B6N60_01918, B6N60_04277), as in step 3 of reaction sequence 1. Alternatively: Reaction R01063 (B6N60_04277), as in step 3 of reaction sequence 1.
7) 3-Phospho-D-glyceroyl phosphate <=> 3-Phospho-D-glycerate. Reaction R01512 (B6N60_01334), as in step 2 of reaction sequence 1.
8) 3-Phospho-D-glycerate <=> 2-Phospho-D-glycerate. 2-Phospho-D-glycerate <=> 3-Phospho-D-glycerate (R01518, EC 5.4.2.12). Catalysed by 2,3-bisphosphoglycerate-independent phosphoglycerate mutase: B6N60_03847.
9) 2-Phospho-D-glycerate <=> Phosphoenolpyruvate. 2-Phospho-D-glycerate <=> Phosphoenolpyruvate + H2O (R00658, EC 4.2.1.11). Catalysed by enolase 1/2/3: B6N60_00257.
10) Phosphoenolpyruvate => Pyruvate. ATP + Pyruvate <=> ADP + Phosphoenolpyruvate (R00200, EC 2.7.1.40). Catalysed by pyruvate kinase: B6N60_01077, B6N60_01917, B6N60_05187.

Reaction sequence 3:
1) beta-D-Glucose 6-phosphate => D-Glucono-1,5-lactone 6-phosphate. beta-D-Glucose 6-phosphate + NADP+ <=> D-Glucono-1,5-lactone 6-phosphate + NADPH + H+ (R02736, EC 1.1.1.363, 1.1.1.49). Catalysed by glucose-6-phosphate 1-dehydrogenase: B6N60_02822. Alternatively: beta-D-Glucose 6-phosphate + NAD+ <=> D-Glucono-1,5-lactone 6-phosphate + NADH + H+ (R10907, EC 1.1.1.363). Catalysed by glucose-6-phosphate 1-dehydrogenase: B6N60_02822.
2) D-Glucono-1,5-lactone 6-phosphate => 6-Phospho-D-gluconate. D-Glucono-1,5-lactone 6-phosphate + H2O <=> 6-Phospho-D-gluconate (R02035, EC 3.1.1.31). Catalysed by 6-phosphogluconolactonase: B6N60_03447.
3) 6-Phospho-D-gluconate => D-Ribulose 5-phosphate. 6-Phospho-D-gluconate + NADP+ <=> D-Ribulose 5-phosphate + CO2 + NADPH + H+ (R01528, EC 1.1.1.44). Catalysed by 6-phosphogluconate dehydrogenase: B6N60_01762. Alternatively: 6-Phospho-D-gluconate + NAD+ <=> D-Ribulose 5-phosphate + CO2 + NADH + H+ (R10221, EC 1.1.1.343). Catalysed by 6-phosphogluconate dehydrogenase: B6N60_01762.
4) D-Ribulose 5-phosphate <=> D-Xylulose 5-phosphate. Reaction R01529 (B6N60_02981), as in step 13 of reaction sequence 1.
5) From the product of step 3: D-Ribulose 5-phosphate <=> D-Ribose 5-phosphate. Reaction R01056 (B6N60_01303), as in step 12 of reaction sequence 1.
6) D-Ribose 5-phosphate + D-Xylulose 5-phosphate <=> Sedoheptulose 7-phosphate + D-Glyceraldehyde 3-phosphate. Reaction R01641 (B6N60_01387), as in step 11 of reaction sequence 1.
7) Sedoheptulose 7-phosphate + D-Glyceraldehyde 3-phosphate <=> D-Erythrose 4-phosphate + D-Fructose 6-phosphate. Reaction R08575 (B6N60_00820, B6N60_01916, B6N60_02823), as in step 9 of reaction sequence 1.
8) D-Erythrose 4-phosphate + D-Xylulose 5-phosphate <=> D-Fructose 6-phosphate + D-Glyceraldehyde 3-phosphate. Reaction R01067 (B6N60_01387), as in step 7 of reaction sequence 1.
9) D-Fructose 6-phosphate <=> alpha-D-Glucose 6-phosphate. Reaction R13199 (B6N60_05067), as in step 2 of reaction sequence 2.
10) alpha-D-Glucose 6-phosphate <=> beta-D-Glucose 6-phosphate (R02739, EC 5.3.1.9). Catalysed by glucose-6-phosphate isomerase: B6N60_05067.

Reaction sequence 4:
1) Glycine + Lipoylprotein <=> [Protein]-S8-aminomethyldihydrolipoyllysine + CO2 (R03425, EC 1.4.4.2). Catalysed by glycine cleavage system P protein (glycine dehydrogenase): B6N60_01598.
2) [Protein]-S8-aminomethyldihydrolipoyllysine + Tetrahydrofolate <=> Dihydrolipoylprotein + 5,10-Methylenetetrahydrofolate + Ammonia (R04125, EC 2.1.2.10). Catalysed by glycine cleavage system T protein (aminomethyltransferase): B6N60_01600.
3) Dihydrolipoylprotein => Lipoylprotein. Dihydrolipoylprotein + NAD+ <=> Lipoylprotein + NADH + H+ (R03815, EC 1.8.1.4). Catalysed by dihydrolipoyl dehydrogenase: B6N60_02512.
4) From the substrate of step 2: Glycine + Tetrahydrofolate => Ammonia + 5,10-Methylenetetrahydrofolate. Glycine + Tetrahydrofolate + NAD+ <=> 5,10-Methylenetetrahydrofolate + Ammonia + CO2 + NADH + H+ (R01221, EC 1.4.1.27). Catalysed by glycine cleavage system P protein (glycine dehydrogenase): B6N60_01598; dihydrolipoyl dehydrogenase: B6N60_02512; glycine cleavage system T protein (aminomethyltransferase): B6N60_01600; glycine cleavage system H protein: B6N60_01599.

Reaction sequence 5:
1) Oxaloacetate + Acetyl-CoA <=> Citrate. Citrate + CoA <=> Acetyl-CoA + H2O + Oxaloacetate (R00351, EC 2.3.3.1, 2.3.3.5). Catalysed by citrate synthase: B6N60_01325.
2) Citrate => Isocitrate. Citrate <=> cis-Aconitate + H2O (R01325, EC 4.2.1.3). Catalysed by aconitate hydratase 2 / 2-methylisocitrate dehydratase: B6N60_04242. Then: Isocitrate <=> cis-Aconitate + H2O (R01900, EC 4.2.1.3). Catalysed by aconitate hydratase 2 / 2-methylisocitrate dehydratase: B6N60_04242. Alternatively: Citrate <=> Isocitrate (R01324, EC 4.2.1.3). Catalysed by aconitate hydratase 2 / 2-methylisocitrate dehydratase: B6N60_04242.
3) Isocitrate => 2-Oxoglutarate. Isocitrate + NADP+ <=> Oxalosuccinate + NADPH + H+ (R01899, EC 1.1.1.42). Catalysed by isocitrate dehydrogenase: B6N60_02779. Then: Oxalosuccinate <=> 2-Oxoglutarate + CO2 (R00268, EC 1.1.1.42). Catalysed by isocitrate dehydrogenase: B6N60_02779. Alternatively: Isocitrate + NADP+ <=> 2-Oxoglutarate + CO2 + NADPH + H+ (R00267, EC 1.1.1.42). Catalysed by isocitrate dehydrogenase: B6N60_02779.

Reaction sequence 6:
1) Pyruvate + Thiamin diphosphate => 2-(alpha-Hydroxyethyl)thiamine diphosphate. Pyruvate + Thiamin diphosphate <=> 2-(alpha-Hydroxyethyl)thiamine diphosphate + CO2 (R00014, EC 1.2.4.1). Catalysed by pyruvate dehydrogenase E1 component subunit alpha: B6N60_02581; pyruvate dehydrogenase E1 component subunit beta: B6N60_00771.
2) 2-(alpha-Hydroxyethyl)thiamine diphosphate + Enzyme N6-(lipoyl)lysine <=> [Dihydrolipoyllysine-residue acetyltransferase] S-acetyldihydrolipoyllysine + Thiamin diphosphate (R03270, EC 1.2.4.1). Catalysed by pyruvate dehydrogenase E1 component subunit alpha: B6N60_02581; pyruvate dehydrogenase E1 component subunit beta: B6N60_00771.
3) [Dihydrolipoyllysine-residue acetyltransferase] S-acetyldihydrolipoyllysine => Acetyl-CoA + Enzyme N6-(dihydrolipoyl)lysine. Acetyl-CoA + Enzyme N6-(dihydrolipoyl)lysine <=> CoA + [Dihydrolipoyllysine-residue acetyltransferase] S-acetyldihydrolipoyllysine (R02569, EC 2.3.1.12). Catalysed by pyruvate dehydrogenase E2 component (dihydrolipoyllysine-residue acetyltransferase): B6N60_04683.
Alternative to steps 1-3: Pyruvate => Acetyl-CoA. Pyruvate + CoA + NAD+ <=> Acetyl-CoA + CO2 + NADH + H+ (R00209, EC 1.2.1.104). Catalysed by pyruvate dehydrogenase E1 component subunit alpha: B6N60_02581; pyruvate dehydrogenase E1 component subunit beta: B6N60_00771; dihydrolipoyl dehydrogenase: B6N60_02512; pyruvate dehydrogenase E2 component (dihydrolipoyllysine-residue acetyltransferase): B6N60_04683. Alternatively: 2 Reduced ferredoxin + Acetyl-CoA + CO2 + 2 H+ <=> 2 Oxidized ferredoxin + Pyruvate + CoA (R01196, EC 1.2.7.1). Catalysed by pyruvate-ferredoxin/flavodoxin oxidoreductase: B6N60_01083, B6N60_04371. Alternatively: Pyruvate + CoA + Oxidized flavodoxin <=> Acetyl-CoA + CO2 + Reduced flavodoxin (R10866, EC 1.2.8.1). Catalysed by pyruvate-ferredoxin/flavodoxin oxidoreductase: B6N60_01083, B6N60_04371.
4) Enzyme N6-(dihydrolipoyl)lysine => Enzyme N6-(lipoyl)lysine. Enzyme N6-(dihydrolipoyl)lysine + NAD+ <=> Enzyme N6-(lipoyl)lysine + NADH + H+ (R07618, EC 1.8.1.4). Catalysed by dihydrolipoyl dehydrogenase: B6N60_02512.

Reaction sequence 7:
1) L-Serine => O-Acetyl-L-serine. L-Serine + Acetyl-CoA <=> O-Acetyl-L-serine + CoA (R00586, EC 2.3.1.30). Catalysed by serine O-acetyltransferase: B6N60_03914, B6N60_04437.
2) O-Acetyl-L-serine + Hydrogen sulfide => L-Cysteine. O-Acetyl-L-serine + Hydrogen sulfide <=> L-Cysteine + Acetate (R00897, EC 2.5.1.47). Catalysed by cysteine synthase: B6N60_01522, B6N60_01677, B6N60_01732, B6N60_03655.

Reaction sequence 8 (genes listed for only part of it):
1) D-Ribulose 1,5-bisphosphate => 2-Phosphoglycolate + 3-Phospho-D-glycerate. D-Ribulose 1,5-bisphosphate + Oxygen <=> 3-Phospho-D-glycerate + 2-Phosphoglycolate (R03140, EC 4.1.1.39). Catalysed by ribulose-bisphosphate carboxylase large chain: B6N60_01138; ribulose-bisphosphate carboxylase small chain: B6N60_01136.
2) 2-Phosphoglycolate => Glycolate. Reaction R01334.
3) Glycolate + Oxygen => Glyoxylate + Hydrogen peroxide. Reaction R00475.
4) Hydrogen peroxide => Oxygen. Reaction R00009.
5) From the product of step 3: Glyoxylate + L-Glutamate => 2-Oxoglutarate + Glycine. Glycine + 2-Oxoglutarate <=> Glyoxylate + L-Glutamate (R00372, EC 2.6.1.44). Catalysed by alanine-glyoxylate transaminase / serine-glyoxylate transaminase / serine-pyruvate transaminase: B6N60_05073.
Alternative to step 5: Glyoxylate => Glycine. L-Alanine + Glyoxylate <=> Pyruvate + Glycine (R00369, EC 2.6.1.44). Catalysed by alanine-glyoxylate transaminase / serine-glyoxylate transaminase / serine-pyruvate transaminase: B6N60_05073.
6) Glycine => L-Serine. 5,10-Methylenetetrahydrofolate + Glycine + H2O <=> Tetrahydrofolate + L-Serine (R00945, EC 2.1.2.1). Catalysed by glycine hydroxymethyltransferase: B6N60_01835.
7) L-Serine + Glyoxylate <=> Hydroxypyruvate + Glycine (R00588, EC 2.6.1.45). Catalysed by alanine-glyoxylate transaminase / serine-glyoxylate transaminase / serine-pyruvate transaminase: B6N60_05073.
8) Hydroxypyruvate => D-Glycerate. Reaction R01388 or R01392.
9) D-Glycerate => 3-Phospho-D-glycerate. ATP + D-Glycerate <=> ADP + 3-Phospho-D-glycerate (R01514, EC 2.7.1.31). Catalysed by D-glycerate 3-kinase: B6N60_01977.
10) From the product of step 7: Glycine => Ammonia. Reaction R01221 (B6N60_01598, B6N60_02512, B6N60_01600, B6N60_01599), as in step 4 of reaction sequence 4.

Further reactions:
Acetyl-CoA => Malonyl-CoA. ATP + Acetyl-CoA + HCO3- <=> ADP + Orthophosphate + Malonyl-CoA (R00742, EC 6.4.1.2). Catalysed by acetyl-CoA carboxylase, biotin carboxylase subunit: B6N60_02799; acetyl-CoA carboxylase carboxyl transferase subunit alpha: B6N60_03102; acetyl-CoA carboxylase carboxyl transferase subunit beta: B6N60_00961; acetyl-CoA carboxylase biotin carboxyl carrier protein: B6N60_04273.
Succinate <=> Fumarate. Quinone + Succinate <=> Hydroquinone + Fumarate (R02164, EC 1.3.5.1). Catalysed by succinate dehydrogenase flavoprotein subunit: B6N60_02496; succinate dehydrogenase iron-sulfur subunit: B6N60_02793; succinate dehydrogenase cytochrome b subunit: B6N60_01390.
Pyruvate => Phosphoenolpyruvate. ATP + Pyruvate + H2O <=> AMP + Phosphoenolpyruvate + Orthophosphate (R00199, EC 2.7.9.2). Catalysed by pyruvate, water dikinase: B6N60_01076, B6N60_01858, B6N60_03205, B6N60_05222.
Phosphoenolpyruvate => Oxaloacetate. Orthophosphate + Oxaloacetate <=> H2O + Phosphoenolpyruvate + CO2 (R00345, EC 4.1.1.31). Catalysed by phosphoenolpyruvate carboxylase: B6N60_02870.
Succinate <=> Succinyl-CoA. ATP + Succinate + CoA <=> ADP + Orthophosphate + Succinyl-CoA (R00405, EC 6.2.1.5). Catalysed by succinyl-CoA synthetase alpha subunit: B6N60_00326; succinyl-CoA synthetase beta subunit: B6N60_00325.
(S)-Malate <=> Pyruvate. (S)-Malate + NAD+ <=> Pyruvate + CO2 + NADH + H+ (R00214, EC 1.1.1.38). Catalysed by malate dehydrogenase (oxaloacetate-decarboxylating): B6N60_02863.
Coenzyme M 7-mercaptoheptanoylthreonine-phosphate heterodisulfide => Coenzyme B + Coenzyme M. Coenzyme B + Coenzyme M + 2 Oxidized ferredoxin <=> Coenzyme M 7-mercaptoheptanoylthreonine-phosphate heterodisulfide + 2 Reduced ferredoxin + 2 H+ (R11931, EC 1.8.7.3). Catalysed by heterodisulfide reductase subunit B2: B6N60_02614; heterodisulfide reductase subunit C2: B6N60_02613.
Coenzyme M 7-mercaptoheptanoylthreonine-phosphate heterodisulfide => Coenzyme B + Coenzyme M. Coenzyme B + Coenzyme M + 2 Coenzyme F420 + 2 Reduced ferredoxin + 2 H+ <=> Coenzyme M 7-mercaptoheptanoylthreonine-phosphate heterodisulfide + 2 Reduced coenzyme F420 + 2 Oxidized ferredoxin (R11928, EC 1.8.98.4). Catalysed by heterodisulfide reductase subunit B2: B6N60_02614; heterodisulfide reductase subunit C2: B6N60_02613.
Coenzyme M 7-mercaptoheptanoylthreonine-phosphate heterodisulfide => Coenzyme B + Coenzyme M. Coenzyme B + Coenzyme M + 2 Reduced ferredoxin + 2 H+ <=> Coenzyme M 7-mercaptoheptanoylthreonine-phosphate heterodisulfide + 2 Oxidized ferredoxin + 2 Hydrogen (R11943, EC 1.8.98.5). Catalysed by heterodisulfide reductase subunit B2: B6N60_02614; heterodisulfide reductase subunit C2: B6N60_02613.
Coenzyme M 7-mercaptoheptanoylthreonine-phosphate heterodisulfide => Coenzyme B + Coenzyme M. Coenzyme B + Coenzyme M + 2 Reduced ferredoxin + 2 CO2 + 2 H+ <=> Coenzyme M 7-mercaptoheptanoylthreonine-phosphate heterodisulfide + 2 Oxidized ferredoxin + 2 Formate (R11944, EC 1.8.98.6). Catalysed by heterodisulfide reductase subunit B2: B6N60_02614; heterodisulfide reductase subunit C2: B6N60_02613.
Acetate <=> Acetyl phosphate. ATP + Acetate <=> ADP + Acetyl phosphate (R00315, EC 2.7.2.1). Catalysed by acetate kinase: B6N60_01893.
Acetate => Acetyl-CoA. ATP + Acetate + CoA <=> AMP + Diphosphate + Acetyl-CoA (R00235, EC 6.2.1.1). Catalysed by acetyl-CoA synthetase: B6N60_04413.
10-Formyltetrahydrofolate => 5,10-Methenyltetrahydrofolate. 5,10-Methenyltetrahydrofolate + H2O <=> 10-Formyltetrahydrofolate + H+ (R01655, EC 3.5.4.9). Catalysed by methylenetetrahydrofolate dehydrogenase (NADP+) / methenyltetrahydrofolate cyclohydrolase: B6N60_01902.
5,10-Methenyltetrahydrofolate => 5,10-Methylenetetrahydrofolate. 5,10-Methylenetetrahydrofolate + NADP+ <=> 5,10-Methenyltetrahydrofolate + NADPH (R01220, EC 1.5.1.5). Catalysed by methylenetetrahydrofolate dehydrogenase (NADP+) / methenyltetrahydrofolate cyclohydrolase: B6N60_01902.
5,10-Methylenetetrahydrofolate => 5-Methyltetrahydrofolate. 5-Methyltetrahydrofolate + NAD+ <=> 5,10-Methylenetetrahydrofolate + NADH + H+ (R07168, EC 1.5.1.54). Catalysed by methylenetetrahydrofolate reductase (NADH): B6N60_02028.
2-Dehydro-3-deoxy-6-phospho-D-gluconate <=> D-Glyceraldehyde 3-phosphate + Pyruvate (R05605, EC 4.1.2.14). Catalysed by 2-dehydro-3-deoxyphosphogluconate aldolase / (4S)-4-hydroxy-2-oxoglutarate aldolase: B6N60_03932.
3-Phospho-D-glycerate => 3-Phosphonooxypyruvate. 3-Phospho-D-glycerate + NAD+ <=> 3-Phosphonooxypyruvate + NADH + H+ (R01513, EC 1.1.1.95). Catalysed by D-3-phosphoglycerate dehydrogenase / 2-oxoglutarate reductase: B6N60_01143.
D-Ribose 5-phosphate <=> 5-Phospho-alpha-D-ribose 1-diphosphate. ATP + D-Ribose 5-phosphate <=> AMP + 5-Phospho-alpha-D-ribose 1-diphosphate (R01049, EC 2.7.6.1). Catalysed by ribose-phosphate pyrophosphokinase: B6N60_03204.
2-Oxoglutarate <=> L-Glutamate. L-Glutamate + NADP+ + H2O <=> 2-Oxoglutarate + Ammonia + NADPH + H+ (R00248, EC 1.4.1.3). Catalysed by glutamate dehydrogenase (NAD(P)+): B6N60_01262.
(Z)-But-2-ene-1,2,3-tricarboxylate <=> (2S,3R)-3-Hydroxybutane-1,2,3-tricarboxylate. (2S,3R)-3-Hydroxybutane-1,2,3-tricarboxylate <=> (Z)-But-2-ene-1,2,3-tricarboxylate + H2O (R04425, EC 4.2.1.99). Catalysed by aconitate hydratase 2 / 2-methylisocitrate dehydratase: B6N60_04242.
2-Oxoglutarate => Succinyl-CoA. 2-Oxoglutarate + CoA + NAD+ <=> Succinyl-CoA + CO2 + NADH + H+ (R08549, EC 1.2.1.105). Catalysed by dihydrolipoyl dehydrogenase: B6N60_02512.
alpha-D-Glucose 6-phosphate <=> beta-D-Fructose 6-phosphate (R02740, EC 5.3.1.9). Catalysed by glucose-6-phosphate isomerase: B6N60_05067.
L-Serine => Ammonia + Pyruvate. L-Serine <=> Pyruvate + Ammonia (R00220, EC 4.3.1.19). Catalysed by threonine dehydratase: B6N60_01198.
D-Gluconic acid => 6-Phospho-D-gluconate. ATP + D-Gluconic acid <=> ADP + 6-Phospho-D-gluconate (R01737, EC 2.7.1.12). Catalysed by gluconokinase: B6N60_02682.
Formaldehyde => Formate. S-(Hydroxymethyl)glutathione + NAD+ <=> S-Formylglutathione + NADH + H+ (R06983, EC 1.1.1.284). Catalysed by S-(hydroxymethyl)glutathione dehydrogenase / alcohol dehydrogenase: B6N60_00948.

The pathway described above: Carbon metabolism - Richelia sinica
KEGG pathway rsin01200
Class: Pathway map

Carbon metabolism is the most basic aspect of life. This map presents an overall view of central carbon metabolism, where the number of carbons is shown for each compound denoted by a circle, excluding a cofactor (CoA, CoM, THF, or THMPT) that is replaced by an asterisk. The map contains carbon utilization pathways of glycolysis (map00010), pentose phosphate pathway (map00030), and citrate cycle (map00020), and six known carbon fixation pathways (map00710 and map00720) as well as some pathways of methane metabolism (map00680). The six carbon fixation pathways are: (1) reductive pentose phosphate cycle (Calvin cycle) in plants and cyanobacteria that perform oxygenic photosynthesis, (2) reductive citrate cycle in photosynthetic green sulfur bacteria and some chemolithoautotrophs, (3) 3-hydroxypropionate bi-cycle in photosynthetic green nonsulfur bacteria, two variants of 4-hydroxybutyrate pathways in Crenarchaeota called (4) hydroxypropionate-hydroxybutyrate cycle and (5) dicarboxylate-hydroxybutyrate cycle, and (6) reductive acetyl-CoA pathway in methanogenic bacteria.

Modules complete in this genome:
Cysteine biosynthesis, serine => cysteine (M00021)
Citrate cycle, first carbon oxidation, oxaloacetate => 2-oxoglutarate (M00010)
Glycolysis, core module involving three-carbon compounds (M00002)
Pentose phosphate pathway (Pentose phosphate cycle) (M00004)
PRPP biosynthesis, ribose-5P => PRPP (M00005)
Pentose phosphate pathway, oxidative phase, glucose-6P => ribulose-5P (M00006)
Glycolysis (Embden-Meyerhof pathway), glucose => pyruvate (M00001)
Pentose phosphate pathway, non-oxidative phase, fructose-6P => ribose-5P (M00007)
Glycine cleavage system (M00621)
Pyruvate oxidation, pyruvate => acetyl-CoA (M00307)
Reductive pentose phosphate cycle (Calvin cycle) (M00165)
